One subsystem of Path2Models BMID000000142786, a genome-scale metabolic model of Mycoplasma hyorhinis SK76: 1 reaction and 1 gene.
The model assigns no subsystems; reactions are grouped by the KEGG pathway of their KEGG reaction, so a group may be only a fragment of its pathway. Arrows are two-way because the pipeline did not curate directions.

1. D-glyceraldehyde-3-phosphate aldose-ketose-isomerase, EC 5.3.1.1
   glycerone phosphate <-> D-glyceraldehyde 3-phosphate  (intracellular)
   Genes: MOS_180

Subsystem: Inositol phosphate metabolism